A KEGG organism pathway
Organism: Exiguobacterium sp. MH3 (Prokaryotes > Bacteria > Bacilli > Exiguobacterium)
Projected from a reference pathway through KEGG orthologs, so not all of it need apply to this organism.

## Reaction sequence 1
Step 1: D-Galactose <=> alpha-D-Galactose (R10619, EC 5.1.3.3). Catalysed by aldose 1-epimerase: U719_01410, U719_01950.
Step 2: alpha-D-Galactose => alpha-D-Galactose 1-phosphate. ATP + alpha-D-Galactose <=> ADP + alpha-D-Galactose 1-phosphate (R01092, EC 2.7.1.6). Catalysed by galactokinase: U719_01935.
Step 3: alpha-D-Galactose 1-phosphate + UDP-glucose <=> UDP-alpha-D-galactose + D-Glucose 1-phosphate. UDP-glucose + alpha-D-Galactose 1-phosphate <=> D-Glucose 1-phosphate + UDP-alpha-D-galactose (R00955, EC 2.7.7.12). Catalysed by UDPglucose--hexose-1-phosphate uridylyltransferase: U719_01945.
Step 4: UDP-alpha-D-galactose <=> UDP-glucose. UDP-glucose <=> UDP-alpha-D-galactose (R00291, EC 5.1.3.2). Catalysed by UDP-glucose 4-epimerase: U719_14235, U719_01940.

## Further reactions
D-Tagatose 6-phosphate <=> D-Tagatose 1,6-bisphosphate. D-Tagatose 6-phosphate + ATP <=> D-Tagatose 1,6-bisphosphate + ADP (R03236, EC 2.7.1.11). Catalysed by 6-phosphofructokinase 1: U719_12260.
D-Tagatose 6-phosphate <=> D-Tagatose 1,6-bisphosphate. CTP + D-Tagatose 6-phosphate <=> CDP + D-Tagatose 1,6-bisphosphate (R03237, EC 2.7.1.11). Catalysed by 6-phosphofructokinase 1: U719_12260.
D-Tagatose 6-phosphate <=> D-Tagatose 1,6-bisphosphate. UTP + D-Tagatose 6-phosphate <=> UDP + D-Tagatose 1,6-bisphosphate (R03238, EC 2.7.1.11). Catalysed by 6-phosphofructokinase 1: U719_12260.
D-Tagatose 6-phosphate <=> D-Tagatose 1,6-bisphosphate. ITP + D-Tagatose 6-phosphate <=> IDP + D-Tagatose 1,6-bisphosphate (R03239, EC 2.7.1.11). Catalysed by 6-phosphofructokinase 1: U719_12260.
alpha-D-Glucose <=> alpha-D-Glucose 6-phosphate. ATP + alpha-D-Glucose <=> ADP + alpha-D-Glucose 6-phosphate (R01786, EC 2.7.1.2). Catalysed by glucokinase: U719_04580.
Galactan => D-Galactose. Galactan + H2O <=> D-Galactose + Galactan (R01105, EC 3.2.1.23). Catalysed by beta-galactosidase: U719_01925.
alpha-D-Galactosyl-(1->3)-1D-myo-inositol <=> D-Galactose + myo-Inositol. alpha-D-Galactosyl-(1->3)-1D-myo-inositol + H2O <=> myo-Inositol + D-Galactose (R01194, EC 3.2.1.22). Catalysed by alpha-galactosidase: U719_01930.
Raffinose => Sucrose. Raffinose + H2O <=> D-Galactose + Sucrose (R01103, EC 3.2.1.22). Catalysed by alpha-galactosidase: U719_01930.
Sucrose => D-Glucose + D-Fructose. Sucrose + H2O <=> D-Fructose + D-Glucose (R00801, EC 3.2.1.10, 3.2.1.20, 3.2.1.26). Catalysed by oligo-1,6-glucosidase: U719_09910, U719_13930; alpha-glucosidase: U719_01365; beta-fructofuranosidase: U719_03755.
Raffinose => Melibiose. Raffinose + H2O <=> Melibiose + D-Fructose (R02410, EC 3.2.1.26). Catalysed by beta-fructofuranosidase: U719_03755.
Melibiose => D-Galactose + D-Glucose. Melibiose + H2O <=> D-Galactose + D-Glucose (R01101, EC 3.2.1.22). Catalysed by alpha-galactosidase: U719_01930.
Stachyose => D-Galactose + Raffinose. Stachyose + H2O <=> Raffinose + D-Galactose (R03634, EC 3.2.1.22). Catalysed by alpha-galactosidase: U719_01930.
Stachyose => D-Gal alpha 1->6D-Gal alpha 1->6D-Glucose. Stachyose + H2O <=> D-Gal alpha 1->6D-Gal alpha 1->6D-Glucose + D-Fructose (R03635, EC 3.2.1.26). Catalysed by beta-fructofuranosidase: U719_03755.
D-Gal alpha 1->6D-Gal alpha 1->6D-Glucose => Melibiose + D-Galactose. D-Gal alpha 1->6D-Gal alpha 1->6D-Glucose + H2O <=> D-Galactose + Melibiose (R05549, EC 3.2.1.22). Catalysed by alpha-galactosidase: U719_01930.
D-Glucose 1-phosphate <=> UDP-glucose. UTP + D-Glucose 1-phosphate <=> Diphosphate + UDP-glucose (R00289, EC 2.7.7.9). Catalysed by UTP--glucose-1-phosphate uridylyltransferase: U719_14290.
D-Glucose 1-phosphate <=> alpha-D-Glucose 6-phosphate (R00959, EC 5.4.2.2). Catalysed by phosphoglucomutase: U719_03590.
3-beta-D-Galactosyl-sn-glycerol <=> Glycerol + D-Galactose. 3-beta-D-Galactosyl-sn-glycerol + H2O <=> D-Galactose + Glycerol (R01104, EC 3.2.1.22). Catalysed by alpha-galactosidase: U719_01930.
Epimelibiose <=> D-Mannose + D-Galactose. Epimelibiose + H2O <=> D-Mannose + D-Galactose (R01329, EC 3.2.1.22). Catalysed by alpha-galactosidase: U719_01930.
Melibiitol <=> D-Sorbitol + D-Galactose. Melibiitol + H2O <=> D-Sorbitol + D-Galactose (R02926, EC 3.2.1.22). Catalysed by alpha-galactosidase: U719_01930.

Name of this pathway: Galactose metabolism - Exiguobacterium sp. MH3
KEGG pathway exm00052
Class: Metabolism > Carbohydrate metabolism

## Modules complete in this genome
Galactose degradation, Leloir pathway, galactose => alpha-D-glucose-1P (M00632)
UDP-Gal biosynthesis, Gal => UDP-Gal (M00554)
